AGORA2 Staphylococcus aureus subsp aureus CIG149: Peptide metabolism
Organism: Staphylococcus aureus subsp aureus CIG149
18 reactions and 3 genes.

1. Hydrolysis of L-alanyl-L-aspartate, EC 3.4.11.23
   L-alanyl-L-aspartate + H2O ⇌ L-alanine + L-aspartate  (cytosol)
   Genes: DH47_RS17370 or DH47_RS11740 or DH47_RS15205

2. Hydrolysis of L-alanyl-L-glutamine, EC 3.4.11.23
   L-alanyl-L-glutamine + H2O ⇌ L-alanine + L-glutamine  (cytosol)
   Genes: DH47_RS17370 or DH47_RS11740 or DH47_RS15205

3. Hydrolysis of L-alanyl-L-glutamate, EC 3.4.11.23
   L-alanyl-L-glutamate + H2O ⇌ L-alanine + L-glutamate  (cytosol)
   Genes: DH47_RS17370 or DH47_RS11740 or DH47_RS15205

4. Hydrolysis of L-alanylglycine, EC 3.4.11.23
   L-alanylglycine + H2O ⇌ L-alanine + Glycine  (cytosol)
   Genes: DH47_RS17370 or DH47_RS11740 or DH47_RS15205

5. Hydrolysis of L-alanyl-L-histidine, EC 3.4.11.23
   L-alanyl-L-histidine + H2O ⇌ L-alanine + L-histidine  (cytosol)
   Genes: DH47_RS17370 or DH47_RS11740 or DH47_RS15205

6. Hydrolysis of L-alanyl-L-leucine, EC 3.4.11.23
   L-alanyl-L-leucine + H2O ⇌ L-alanine + L-leucine  (cytosol)
   Genes: DH47_RS17370 or DH47_RS11740 or DH47_RS15205

7. Hydrolysis of L-alanyl-L-threonine, EC 3.4.11.23
   L-alanyl-L-threonine + H2O ⇌ L-alanine + L-threonine  (cytosol)
   Genes: DH47_RS17370 or DH47_RS11740 or DH47_RS15205

8. Hydrolysis of L-methionyl-L-alanine, EC 3.4.11.23
   H2O + L-methionyl-L-alanine ⇌ L-alanine + L-methionine  (cytosol)
   Genes: DH47_RS17370 or DH47_RS11740 or DH47_RS15205

9. Hydrolysis of Glycyl-L-methionine, EC 3.4.11.23
   Glycyl-L-methionine + H2O ⇌ Glycine + L-methionine  (cytosol)
   Genes: DH47_RS17370 or DH47_RS11740 or DH47_RS15205

10. Hydrolysis of Glycyl-L-asparagine, EC 3.4.11.23
   Glycyl-L-asparagine + H2O ⇌ L-asparagine + Glycine  (cytosol)
   Genes: DH47_RS17370 or DH47_RS11740 or DH47_RS15205

11. Hydrolysis of Glycyl-L-aspartate, EC 3.4.11.23
   Glycyl-L-aspartate + H2O ⇌ L-aspartate + Glycine  (cytosol)
   Genes: DH47_RS17370 or DH47_RS11740 or DH47_RS15205

12. Hydrolysis of Glycyl-L-glutamine, EC 3.4.11.23
   Glycyl-L-glutamine + H2O ⇌ L-glutamine + Glycine  (cytosol)
   Genes: DH47_RS17370 or DH47_RS11740 or DH47_RS15205

13. Hydrolysis of Glycyl-L-glutamate, EC 3.4.11.23
   Glycyl-L-glutamate + H2O ⇌ L-glutamate + Glycine  (cytosol)
   Genes: DH47_RS17370 or DH47_RS11740 or DH47_RS15205

14. Hydrolysis of Glycylleucine, EC 3.4.11.2
   Glycylleucine + H2O ⇌ Glycine + L-leucine  (cytosol)
   Genes: DH47_RS17370 or DH47_RS11740 or DH47_RS15205

15. Hydrolysis of Glycylphenylalanine, EC 3.4.11.2
   Glycylphenylalanine + H2O ⇌ Glycine + L-phenylalanine  (cytosol)
   Genes: DH47_RS17370 or DH47_RS11740 or DH47_RS15205

16. Hydrolysis of Prolylglycine, EC 3.4.13.18
   Glycylproline + H2O ⇌ Glycine + L-proline  (cytosol)
   Genes: DH47_RS17370 or DH47_RS11740 or DH47_RS15205

17. Hydrolysis of Glycyl-L-tyrosine, EC 3.4.11.23
   Glycyl-L-tyrosine + H2O ⇌ Glycine + L-tyrosine  (cytosol)
   Genes: DH47_RS17370 or DH47_RS11740 or DH47_RS15205

18. Gly-Cys aminopeptidase
   Gly-Cys + H2O → L-cysteine + Glycine  (cytosol)
   Genes: DH47_RS17370 or DH47_RS11740 or DH47_RS15205